A KEGG organism pathway
Organism: Nostoc sp. UHCC 0702 (Prokaryotes > Bacteria > Cyanobacteriota > Nostoc)
The steps and any description are KEGG's general ones. This genome's genes are matched to them by orthology.
Only part of this genome's gene assignments is listed here. (part 2 of 2)

[Further reactions]
  Uroporphyrinogen III <=> Precorrin 2. 2 S-Adenosyl-L-methionine + Uroporphyrinogen III <=> 2 S-Adenosyl-L-homocysteine + Precorrin 2 (R03194, EC 2.1.1.107). Catalysed by uroporphyrin-III C-methyltransferase: cobA (JYQ62_04725).
  L-Aspartate 4-semialdehyde <=> (2S,4S)-4-Hydroxy-2,3,4,5-tetrahydrodipicolinate. L-Aspartate 4-semialdehyde + Pyruvate <=> (2S,4S)-4-Hydroxy-2,3,4,5-tetrahydrodipicolinate + H2O (R10147, EC 4.3.3.7). Catalysed by 4-hydroxy-tetrahydrodipicolinate synthase: dapA (JYQ62_28340).
  meso-2,6-Diaminoheptanedioate <=> L-Lysine. meso-2,6-Diaminoheptanedioate <=> L-Lysine + CO2 (R00451, EC 4.1.1.20). Catalysed by diaminopimelate decarboxylase: JYQ62_02695.
  Citrate <=> cis-Aconitate. Citrate <=> cis-Aconitate + H2O (R01325, EC 4.2.1.3). Catalysed by aconitate hydratase 2 / 2-methylisocitrate dehydratase: acnB (JYQ62_33005).
  cis-Aconitate <=> Isocitrate. Isocitrate <=> cis-Aconitate + H2O (R01900, EC 4.2.1.3). Catalysed by aconitate hydratase 2 / 2-methylisocitrate dehydratase: acnB.
  (S)-Malate <=> Oxaloacetate. (S)-Malate + NAD+ <=> Oxaloacetate + NADH + H+ (R00342, EC 1.1.1.37). Catalysed by malate dehydrogenase: mdh (JYQ62_12800).
  L-Serine <=> O-Acetyl-L-serine. L-Serine + Acetyl-CoA <=> O-Acetyl-L-serine + CoA (R00586, EC 2.3.1.30). Catalysed by serine O-acetyltransferase: cysE (JYQ62_02320), cysE (JYQ62_11405), cysE (JYQ62_27850).
  3-Methyl-2-oxobutanoic acid <=> 2-Dehydropantoate. 5,10-Methylenetetrahydrofolate + 3-Methyl-2-oxobutanoic acid + H2O <=> Tetrahydrofolate + 2-Dehydropantoate (R01226, EC 2.1.2.11). Catalysed by 3-methyl-2-oxobutanoate hydroxymethyltransferase: panB (JYQ62_21010).
  L-Arogenate <=> L-Phenylalanine. L-Arogenate <=> L-Phenylalanine + H2O + CO2 (R00691, EC 4.2.1.51). Catalysed by prephenate dehydratase: pheA.
  L-Tryptophan => 5-Bromo-L-tryptophan. L-Tryptophan + NADPH + Bromide + Oxygen + H+ <=> 5-Bromo-L-tryptophan + NADP+ + 2 H2O (R13631, EC 1.14.19.82). Catalysed by tryptophan 5-brominase (NADPH): JYQ62_15350.
  L-Histidine => Hercynine. L-Histidine + 3 S-Adenosyl-L-methionine + H+ <=> Hercynine + 3 S-Adenosyl-L-homocysteine (R01169, EC 2.1.1.44). Catalysed by L-histidine Nalpha-methyltransferase: egtD (JYQ62_25160).
  Acyl-carrier protein + Malonyl-CoA <=> Malonyl-[acyl-carrier protein]. Malonyl-CoA + Acyl-carrier protein <=> CoA + Malonyl-[acyl-carrier protein] (R01626, EC 2.3.1.39). Catalysed by [acyl-carrier-protein] S-malonyltransferase: fabD (JYQ62_00945).
  Acetyl-CoA <=> Malonyl-CoA. ATP + Acetyl-CoA + HCO3- <=> ADP + Orthophosphate + Malonyl-CoA (R00742, EC 6.4.1.2). Catalysed by acetyl-CoA carboxylase, biotin carboxylase subunit: accC (JYQ62_02795); acetyl-CoA carboxylase biotin carboxyl carrier protein: accB (JYQ62_02380).
  Acetate <=> Acetyl-CoA. ATP + Acetate + CoA <=> AMP + Diphosphate + Acetyl-CoA (R00235, EC 6.2.1.1). Catalysed by acetyl-CoA synthetase: acs (JYQ62_23095).
  Malonyl-CoA <=> Dodecanoyl-[acyl-carrier protein]. Malonyl-CoA + Acetyl-CoA <=> Dodecanoyl-[acyl-carrier protein] (R11671). Catalysed by 3-oxoacyl-[acyl-carrier protein] reductase: fabG (JYQ62_15520), JYQ62_18840, JYQ62_22875; enoyl-[acyl-carrier protein] reductase I: fabI (JYQ62_15145); [acyl-carrier-protein] S-malonyltransferase: fabD.
  Phosphoenolpyruvate + Glycerone <=> Pyruvate + Glycerone phosphate (R01012, EC 2.7.1.121). Catalysed by phosphoenolpyruvate---glycerone phosphotransferase subunit DhaK: dhaK (JYQ62_33705).
  Pyruvate <=> Phosphoenolpyruvate. ATP + Pyruvate <=> ADP + Phosphoenolpyruvate (R00200, EC 2.7.1.40). Catalysed by pyruvate kinase: pyk (JYQ62_07210), pyk (JYQ62_31335).
  Pyruvate <=> Acetyl-CoA. Pyruvate + CoA + NAD+ <=> Acetyl-CoA + CO2 + NADH + H+ (R00209, EC 1.2.1.104). Catalysed by pyruvate dehydrogenase E1 component subunit alpha: pdhA (JYQ62_30025); pyruvate dehydrogenase E1 component subunit beta: JYQ62_13720; dihydrolipoyl dehydrogenase: lpdA.
  L-Tyrosine <=> 3-(4-Hydroxyphenyl)pyruvate. L-Tyrosine + 2-Oxoglutarate <=> 3-(4-Hydroxyphenyl)pyruvate + L-Glutamate (R00734, EC 2.6.1.9). Catalysed by histidinol-phosphate aminotransferase: JYQ62_34905.
  Geranylgeranyl diphosphate <=> Phytyl diphosphate. Geranylgeranyl diphosphate + 3 H+ + 3 NADPH <=> Phytyl diphosphate + 3 NADP+ (R02063, EC 1.3.1.83). Catalysed by geranylgeranyl diphosphate/geranylgeranyl-bacteriochlorophyllide a reductase: chlP (JYQ62_10130).
  Geranylgeranyl diphosphate <=> all-trans-Nonaprenyl diphosphate. Geranylgeranyl diphosphate + 5 Isopentenyl diphosphate <=> all-trans-Nonaprenyl diphosphate + 5 Diphosphate (R09251, EC 2.5.1.85). Catalysed by all-trans-nonaprenyl-diphosphate synthase: sds (JYQ62_13920).
  Dimethylallyl diphosphate <=> tRNA containing 6-isopentenyladenosine. Dimethylallyl diphosphate + tRNA adenine <=> Diphosphate + tRNA containing 6-isopentenyladenosine (R01122, EC 2.5.1.75). Catalysed by tRNA dimethylallyltransferase: miaA (JYQ62_20080).
  N6-(Delta2-Isopentenyl)-adenine <=> Adenine. N6-(Delta2-Isopentenyl)-adenine + H2O + Acceptor <=> Adenine + 3-Methyl-2-butenal + Reduced acceptor (R05708, EC 1.5.99.12). Catalysed by cytokinin dehydrogenase: JYQ62_32140.
  L-Valine <=> 3-Methyl-2-oxobutanoic acid. L-Valine + H2O + NAD+ <=> 3-Methyl-2-oxobutanoic acid + Ammonia + NADH + H+ (R01434, EC 1.4.1.9). Catalysed by leucine dehydrogenase: scyB (JYQ62_22610).
  L-Isoleucine <=> (S)-3-Methyl-2-oxopentanoic acid. L-Isoleucine + NAD+ + H2O <=> (S)-3-Methyl-2-oxopentanoic acid + Ammonia + NADH + H+ (R02196, EC 1.4.1.9). Catalysed by leucine dehydrogenase: scyB.
  2-Oxoglutarate <=> Succinyl-CoA. 2-Oxoglutarate + CoA + NAD+ <=> Succinyl-CoA + CO2 + NADH + H+ (R08549, EC 1.2.1.105). Catalysed by dihydrolipoyl dehydrogenase: lpdA.
  L-Glutamate <=> L-Glutamyl 5-phosphate. ATP + L-Glutamate <=> ADP + L-Glutamyl 5-phosphate (R00239, EC 2.7.2.11). Catalysed by glutamate 5-kinase: proB (JYQ62_05520).
  N-Acetyl-L-glutamate <=> N-Acetyl-L-glutamate 5-phosphate. ATP + N-Acetyl-L-glutamate <=> ADP + N-Acetyl-L-glutamate 5-phosphate (R02649, EC 2.7.2.8). Catalysed by acetylglutamate kinase: argB (JYQ62_36525).
  Protoporphyrin <=> Magnesium protoporphyrin. ATP + Protoporphyrin + Magnesium cation + H2O <=> ADP + Orthophosphate + Magnesium protoporphyrin + 2 H+ (R03877, EC 6.6.1.1). Catalysed by magnesium chelatase subunit D: bchD (JYQ62_19225); magnesium chelatase subunit I: bchI (JYQ62_20805).
  Magnesium protoporphyrin monomethyl ester <=> 13(1)-Hydroxy-magnesium-protoporphyrin IX 13-monomethyl ester. Magnesium protoporphyrin monomethyl ester + NADPH + H+ + Oxygen <=> 13(1)-Hydroxy-magnesium-protoporphyrin IX 13-monomethyl ester + NADP+ + H2O (R06265, EC 1.14.13.81). Catalysed by magnesium-protoporphyrin IX monomethyl ester (oxidative) cyclase: acsF (JYQ62_05490), acsF (JYQ62_27990).
  13(1)-Hydroxy-magnesium-protoporphyrin IX 13-monomethyl ester <=> 13(1)-Oxo-magnesium-protoporphyrin IX 13-monomethyl ester. 13(1)-Hydroxy-magnesium-protoporphyrin IX 13-monomethyl ester + NADPH + H+ + Oxygen <=> 13(1)-Oxo-magnesium-protoporphyrin IX 13-monomethyl ester + NADP+ + 2 H2O (R06266, EC 1.14.13.81). Catalysed by magnesium-protoporphyrin IX monomethyl ester (oxidative) cyclase: acsF.
  13(1)-Oxo-magnesium-protoporphyrin IX 13-monomethyl ester <=> Divinylprotochlorophyllide. 13(1)-Oxo-magnesium-protoporphyrin IX 13-monomethyl ester + NADPH + H+ + Oxygen <=> Divinylprotochlorophyllide + NADP+ + 2 H2O (R06267, EC 1.14.13.81). Catalysed by magnesium-protoporphyrin IX monomethyl ester (oxidative) cyclase: acsF.
  Heme <=> Heme O. Heme + H2O + trans,trans-Farnesyl diphosphate <=> Heme O + Diphosphate (R07411, EC 2.5.1.141). Catalysed by heme o synthase: JYQ62_02870.
  L-Serine <=> Pyruvate. L-Serine <=> Pyruvate + Ammonia (R00220, EC 4.3.1.19). Catalysed by threonine dehydratase: ilvA (JYQ62_04455).
  L-Serine <=> L-Cysteine. L-Serine + Hydrogen sulfide <=> L-Cysteine + H2O (R00891, EC 4.2.1.22). Catalysed by cystathionine beta-synthase: JYQ62_21865.
  L-Serine <=> L-Cystathionine. L-Serine + L-Homocysteine <=> L-Cystathionine + H2O (R01290, EC 4.2.1.22). Catalysed by cystathionine beta-synthase: JYQ62_21865.
  L-Homocysteine <=> L-Methionine. 5-Methyltetrahydrofolate + L-Homocysteine <=> Tetrahydrofolate + L-Methionine (R00946, EC 2.1.1.13). Catalysed by 5-methyltetrahydrofolate--homocysteine methyltransferase: metH (JYQ62_06685).
  2-(2'-Methylthio)ethylmalic acid <=> 3-(2'-Methylthio)ethylmalic acid (R08620, EC 4.2.1.170). Catalysed by 3-isopropylmalate/(R)-2-methylmalate dehydratase large subunit: leuC.
  2-Phospho-D-glycerate <=> Phosphoenolpyruvate. 2-Phospho-D-glycerate <=> Phosphoenolpyruvate + H2O (R00658, EC 4.2.1.11). Catalysed by enolase 1/2/3: eno (JYQ62_06735).
  Ammonia <=> L-Glutamine. L-Glutamine + H2O <=> L-Glutamate + Ammonia (R00256, EC 3.5.1.2, 6.3.5.5). Catalysed by glutaminase: glsA (JYQ62_14075); carbamoyl-phosphate synthase large subunit: carB; carbamoyl-phosphate synthase small subunit: carA; phosphoribosylformylglycinamidine synthase subunit PurQ / glutaminase: purQ (JYQ62_01475).
  L-Proline <=> (S)-1-Pyrroline-5-carboxylate. L-Proline + NAD+ <=> (S)-1-Pyrroline-5-carboxylate + NADH + H+ (R01248, EC 1.5.1.2). Catalysed by pyrroline-5-carboxylate reductase: proC (JYQ62_07060), proC (JYQ62_17905).
  L-Proline <=> (S)-1-Pyrroline-5-carboxylate. L-Proline + NADP+ <=> (S)-1-Pyrroline-5-carboxylate + NADPH + H+ (R01251, EC 1.5.1.2). Catalysed by pyrroline-5-carboxylate reductase: proC.
  L-Proline <=> (S)-1-Pyrroline-5-carboxylate. L-Proline + Quinone <=> (S)-1-Pyrroline-5-carboxylate + Hydroquinone (R01253, EC 1.5.5.2). Catalysed by RHH-type transcriptional regulator, proline utilization regulon repressor / proline dehydrogenase / delta 1-pyrroline-5-carboxylate dehydrogenase: pruA (JYQ62_04495).
  ATP + Glycerol <=> ADP + sn-Glycerol 3-phosphate (R00847, EC 2.7.1.30). Catalysed by glycerol kinase: glpK (JYQ62_15370).
  1,2-Diacyl-sn-glycerol <=> Phosphatidate. ATP + 1,2-Diacyl-sn-glycerol <=> ADP + Phosphatidate (R02240, EC 2.7.1.107). Catalysed by diacylglycerol kinase (ATP): JYQ62_19285.
  ADP <=> ATP. ATP + NDP <=> ADP + Nucleoside triphosphate (R00331, EC 2.7.4.6). Catalysed by nucleoside-diphosphate kinase: ndk (JYQ62_36575).
  sn-Glycerol 3-phosphate <=> 1-Acyl-sn-glycerol 3-phosphate. Acyl phosphate + sn-Glycerol 3-phosphate <=> 1-Acyl-sn-glycerol 3-phosphate + Orthophosphate (R12241, EC 2.3.1.275). Catalysed by acyl phosphate:glycerol-3-phosphate acyltransferase: plsY (JYQ62_07120).
  D-Ribulose 5-phosphate <=> D-Xylulose 5-phosphate (R01529, EC 5.1.3.1). Catalysed by ribulose-phosphate 3-epimerase: JYQ62_13350.
  D-Fructose 1,6-bisphosphate <=> Glycerone phosphate + D-Glyceraldehyde 3-phosphate (R01068, EC 4.1.2.13). Catalysed by fructose-bisphosphate aldolase, class II: fba (JYQ62_31990); fructose-bisphosphate aldolase, class I: JYQ62_01625.
  D-Glyceraldehyde 3-phosphate <=> 3-Phospho-D-glyceroyl phosphate. D-Glyceraldehyde 3-phosphate + Orthophosphate + NAD+ <=> 3-Phospho-D-glyceroyl phosphate + NADH + H+ (R01061, EC 1.2.1.12). Catalysed by glyceraldehyde 3-phosphate dehydrogenase (phosphorylating): gap (JYQ62_31340).
  D-Ribose 5-phosphate <=> 5-Phospho-alpha-D-ribose 1-diphosphate. ATP + D-Ribose 5-phosphate <=> AMP + 5-Phospho-alpha-D-ribose 1-diphosphate (R01049, EC 2.7.6.1). Catalysed by ribose-phosphate pyrophosphokinase: JYQ62_06435.
  D-Ribose 5-phosphate <=> D-Ribulose 5-phosphate (R01056, EC 5.3.1.6). Catalysed by ribose 5-phosphate isomerase A: rpiA (JYQ62_01165).
  D-Fructose 6-phosphate <=> D-Fructose 1,6-bisphosphate. D-Fructose 1,6-bisphosphate + H2O <=> D-Fructose 6-phosphate + Orthophosphate (R00762, EC 3.1.3.11). Catalysed by fructose-1,6-bisphosphatase I: fbp (JYQ62_27860); fructose-1,6-bisphosphatase II / sedoheptulose-1,7-bisphosphatase: glpX (JYQ62_12895).
  2-Oxoadipate <=> Glutaryl-CoA. 2-Oxoadipate + CoA + NAD+ <=> Glutaryl-CoA + CO2 + NADH + H+ (R01933, EC 1.2.1.-). Catalysed by dihydrolipoyl dehydrogenase: lpdA.
  L-Arginine <=> Agmatine. L-Arginine <=> Agmatine + CO2 (R00566, EC 4.1.1.19). Catalysed by arginine decarboxylase: speA (JYQ62_36570).
  Prephenate <=> 3-(4-Hydroxyphenyl)pyruvate. Prephenate + NAD+ <=> 3-(4-Hydroxyphenyl)pyruvate + CO2 + NADH + H+ (R01728, EC 1.3.1.12). Catalysed by prephenate dehydrogenase: tyrA (JYQ62_15705), tyrA (JYQ62_22585).
  D-Glucono-1,5-lactone 6-phosphate <=> 6-Phospho-D-gluconate. D-Glucono-1,5-lactone 6-phosphate + H2O <=> 6-Phospho-D-gluconate (R02035, EC 3.1.1.31). Catalysed by 6-phosphogluconolactonase: pgl (JYQ62_21595).
  6-Phospho-D-gluconate <=> D-Ribulose 5-phosphate. 6-Phospho-D-gluconate + NADP+ <=> D-Ribulose 5-phosphate + CO2 + NADPH + H+ (R01528, EC 1.1.1.44). Catalysed by 6-phosphogluconate dehydrogenase: gnd (JYQ62_18600), gnd (JYQ62_19430), gndA (JYQ62_34355).
  6-Phospho-D-gluconate <=> D-Ribulose 5-phosphate. 6-Phospho-D-gluconate + NAD+ <=> D-Ribulose 5-phosphate + CO2 + NADH + H+ (R10221, EC 1.1.1.343). Catalysed by 6-phosphogluconate dehydrogenase: gnd, gndA.
  D-Glucose 6-phosphate <=> D-Glucose. ATP + D-Glucose <=> ADP + D-Glucose 6-phosphate (R00299, EC 2.7.1.2). Catalysed by glucokinase: JYQ62_32845.
  D-Gluconic acid <=> 6-Phospho-D-gluconate. ATP + D-Gluconic acid <=> ADP + 6-Phospho-D-gluconate (R01737, EC 2.7.1.12). Catalysed by gluconokinase: JYQ62_09865.
  Starch <=> D-Glucose 1-phosphate. Starch + Orthophosphate <=> Amylose + D-Glucose 1-phosphate (R02111, EC 2.4.1.1). Catalysed by glycogen phosphorylase: glgP (JYQ62_03810), glgP (JYQ62_23605); 4-alpha-glucanotransferase: malQ (JYQ62_17240), malQ (JYQ62_37415).
  Starch <=> Maltose + Dextrin. Starch <=> Dextrin + Maltose (R02112, EC 3.2.1.133). Catalysed by cyclomaltodextrinase / maltogenic alpha-amylase / neopullulanase: JYQ62_29235.
  Maltodextrin <=> Maltose. Maltodextrin + H2O <=> Maltose (R11262, EC 3.2.1.133). Catalysed by cyclomaltodextrinase / maltogenic alpha-amylase / neopullulanase: JYQ62_29235.
  Succinate <=> Succinyl-CoA. ATP + Succinate + CoA <=> ADP + Orthophosphate + Succinyl-CoA (R00405, EC 6.2.1.5). Catalysed by succinyl-CoA synthetase beta subunit: JYQ62_33620.
  Succinate <=> Fumarate. Quinone + Succinate <=> Hydroquinone + Fumarate (R02164, EC 1.3.5.1). Catalysed by succinate dehydrogenase flavoprotein subunit: JYQ62_31355; succinate dehydrogenase iron-sulfur subunit: JYQ62_02825.
  L-Threonine <=> 2-Oxobutanoate. L-Threonine <=> 2-Oxobutanoate + Ammonia (R00996, EC 4.3.1.19). Catalysed by threonine dehydratase: ilvA.
  Geranyl diphosphate <=> all-trans-Nonaprenyl diphosphate. Geranyl diphosphate + 7 Isopentenyl diphosphate <=> all-trans-Nonaprenyl diphosphate + 7 Diphosphate (R09250, EC 2.5.1.84). Catalysed by all-trans-nonaprenyl-diphosphate synthase: sds.
  IMP <=> 1-(5'-Phosphoribosyl)-5-formamido-4-imidazolecarboxamide. IMP + H2O <=> 1-(5'-Phosphoribosyl)-5-formamido-4-imidazolecarboxamide (R01127, EC 3.5.4.10). Catalysed by phosphoribosylaminoimidazolecarboxamide formyltransferase / IMP cyclohydrolase: purH (JYQ62_05455).
  Xanthosine 5'-phosphate <=> Xanthosine. Xanthosine 5'-phosphate + H2O <=> Xanthosine + Orthophosphate (R02719, EC 3.1.3.5). Catalysed by 5'/3'-nucleotidase: surE (JYQ62_00445), surE (JYQ62_15610); 5'-nucleotidase / UDP-sugar diphosphatase: JYQ62_10975.
  Sulfate <=> Adenylyl sulfate. ATP + Sulfate <=> Diphosphate + Adenylyl sulfate (R00529, EC 2.7.7.4). Catalysed by sulfate adenylyltransferase: sat (JYQ62_09755).
  L-Asparagine <=> L-Aspartate. ATP + L-Aspartate + L-Glutamine + H2O <=> AMP + Diphosphate + L-Asparagine + L-Glutamate (R00578, EC 6.3.5.4). Catalysed by asparagine synthase (glutamine-hydrolysing): JYQ62_02700, asnB (JYQ62_26035).
  Ethanol <=> Acetaldehyde. Ethanol + NAD+ <=> Acetaldehyde + NADH + H+ (R00754, EC 1.1.1.1). Catalysed by S-(hydroxymethyl)glutathione dehydrogenase / alcohol dehydrogenase: JYQ62_13055.
  L-Leucine <=> 4-Methyl-2-oxopentanoate. L-Leucine + H2O + NAD+ <=> 4-Methyl-2-oxopentanoate + Ammonia + NADH + H+ (R01088, EC 1.4.1.9). Catalysed by leucine dehydrogenase: scyB.
  beta-D-Glucose <=> beta-D-Glucose 6-phosphate. ATP + beta-D-Glucose <=> ADP + beta-D-Glucose 6-phosphate (R01600, EC 2.7.1.2). Catalysed by glucokinase: JYQ62_32845.
  alpha-D-Glucose <=> alpha-D-Glucose 6-phosphate. ATP + alpha-D-Glucose <=> ADP + alpha-D-Glucose 6-phosphate (R01786, EC 2.7.1.2). Catalysed by glucokinase: JYQ62_32845.
  5-Phosphoribosylamine <=> 5'-Phosphoribosylglycinamide. ATP + 5-Phosphoribosylamine + Glycine <=> ADP + Orthophosphate + 5'-Phosphoribosylglycinamide (R04144, EC 6.3.4.13). Catalysed by phosphoribosylamine---glycine ligase: purD (JYQ62_35080).
  5'-Phosphoribosyl-N-formylglycinamide <=> 2-(Formamido)-N1-(5'-phosphoribosyl)acetamidine. ATP + 5'-Phosphoribosyl-N-formylglycinamide + L-Glutamine + H2O <=> ADP + Orthophosphate + 2-(Formamido)-N1-(5'-phosphoribosyl)acetamidine + L-Glutamate (R04463, EC 6.3.5.3). Catalysed by phosphoribosylformylglycinamidine synthase subunit PurS: purS (JYQ62_01480); phosphoribosylformylglycinamidine synthase subunit PurQ / glutaminase: purQ; phosphoribosylformylglycinamidine synthase subunit PurL: purL (JYQ62_29110).
  5-Carboxyamino-1-(5-phospho-D-ribosyl)imidazole <=> 1-(5-Phospho-D-ribosyl)-5-amino-4-imidazolecarboxylate (R07405, EC 5.4.99.18). Catalysed by 5-(carboxyamino)imidazole ribonucleotide mutase: purE (JYQ62_18985).
  1-(5'-Phosphoribosyl)-5-amino-4-imidazolecarboxamide <=> 1-(5'-Phosphoribosyl)-5-formamido-4-imidazolecarboxamide. 10-Formyltetrahydrofolate + 1-(5'-Phosphoribosyl)-5-amino-4-imidazolecarboxamide <=> Tetrahydrofolate + 1-(5'-Phosphoribosyl)-5-formamido-4-imidazolecarboxamide (R04560, EC 2.1.2.3). Catalysed by phosphoribosylaminoimidazolecarboxamide formyltransferase / IMP cyclohydrolase: purH.
  Chlorophyllide <=> Chlorophyll a. Chlorophyllide + Phytyl diphosphate <=> Chlorophyll a + Diphosphate (R06284, EC 2.5.1.62). Catalysed by chlorophyll/bacteriochlorophyll a synthase: chlG (JYQ62_07280).
  Chlorophyllide b <=> Chlorophyll b. Chlorophyllide b + Phytyl diphosphate <=> Chlorophyll b + Diphosphate (R09067, EC 2.5.1.62). Catalysed by chlorophyll/bacteriochlorophyll a synthase: chlG.
  Bacteriochlorophyllide a <=> Geranylgeranyl bacteriochlorophyllide a. Geranylgeranyl diphosphate + Bacteriochlorophyllide a <=> Geranylgeranyl bacteriochlorophyllide a + Diphosphate (R11514, EC 2.5.1.133). Catalysed by chlorophyll/bacteriochlorophyll a synthase: chlG.
  Diplopterol <=> Squalene. Squalene + H2O <=> Diplopterol (R07323, EC 4.2.1.129). Catalysed by squalene-hopene/tetraprenyl-beta-curcumene cyclase: shc (JYQ62_00060).
  Bacteriochlorophyll a <=> Geranylgeranyl bacteriochlorophyllide a. Bacteriochlorophyll a + 3 NADP+ <=> Geranylgeranyl bacteriochlorophyllide a + 3 NADPH + 3 H+ (R11226, EC 1.3.1.111). Catalysed by geranylgeranyl diphosphate/geranylgeranyl-bacteriochlorophyllide a reductase: chlP.
  Sucrose <=> D-Fructose. Sucrose + H2O <=> D-Fructose + D-Glucose (R00801, EC 3.2.1.20). Catalysed by alpha-glucosidase: JYQ62_30760.
  Enzyme N6-(dihydrolipoyl)lysine + NAD+ <=> Enzyme N6-(lipoyl)lysine + NADH + H+ (R07618, EC 1.8.1.4). Catalysed by dihydrolipoyl dehydrogenase: lpdA.
  5-Bromo-L-tryptophan + Oxygen <=> 5-Bromoskatole + Cyanide ion + CO2 + Hydrogen peroxide + H+ (R13634, EC 1.3.3.18). Catalysed by 5-bromoskatole synthase: JYQ62_03190.

[Other genes on the map]
  plsX (JYQ62_00935): phosphate acyltransferase [K03621; EC 2.3.1.274]
  JYQ62_10510: DUF1702 family protein [K21161]

This pathway is Biosynthesis of secondary metabolites - Nostoc sp. UHCC 0702.
KEGG pathway nosu01110

[Modules complete in this genome]
  Lysine biosynthesis, DAP aminotransferase pathway, aspartate => lysine (M00527)
  Cysteine biosynthesis, serine => cysteine (M00021)
  Tryptophan biosynthesis, chorismate => tryptophan (M00023)
  Heme biosynthesis, plants and bacteria, glutamate => heme (M00121)
  C5 isoprenoid biosynthesis, non-mevalonate pathway (M00096)
  Trehalose biosynthesis, D-glucose-1P => trehalose (M00565)
  Leucine biosynthesis, 2-oxoisovalerate => 2-oxoisocaproate (M00432)
  dTDP-L-Rha biosynthesis, Glc-1P => dTDP-L-Rha (M00793)
  Ornithine-ammonia cycle (M00978)
